One subsystem of 645463.57 (emmamglass/PATHGENN), a genome-scale metabolic model of Clostridioides difficile R20291: 63 reactions and 60 genes.
The model file names no subsystems; reactions are grouped by the subsystem or pathway that their identifiers have in BiGG, VMH, KEGG or MetaCyc, so a group may be only a fragment of its pathway.
The model names genes by KEGG entries, such as ccun:CCUN_0826. These are probably homologs, not this organism's own genes.

- Hydracrylic acid + NADP <-> 3-Oxopropanoate + NADPH + H+ in the cytosol. 3-Hydroxypropionate:Nadp+ Oxidoreductase (EC 1.1.1.-, 1.1.1.298), encoded by ccun:CCUN_0826.
- 2',3'-Cyclic UMP + H2O <-> 3'-UMP + H+ in the cytosol. 2',3'-Cyclic UMP 3'-nucleotidohydrolase (EC 3.1.4.16), encoded by psor:RSJ16_04590 or cck:Ccar_23420 or psor:RSJ16_04585.
- H2O + 3'-UMP -> Phosphate + Uridine in the cytosol. 3'-nucleotidase (3'-UMP) (EC 3.1.3.6), encoded by psor:RSJ16_04590 or cck:Ccar_23420 or psor:RSJ16_04585.
- ITP + Uridine <-> IDP + UMP + H+ in the cytosol. ITP:uridine 5'-phosphotransferase (EC 2.7.1.48), encoded by cdc:CD196_0498 or ial:IALB_0134.
- ITP + Cytidine <-> CMP + H+ + IDP in the cytosol. ITP:cytidine 5'-phosphotransferase (EC 2.7.1.48), encoded by cdc:CD196_0498 or ial:IALB_0134.
- dUTP + Uridine <-> dUDP + H+ + UMP in the cytosol. dUTP:uridine 5'-phosphotransferase (EC 2.7.1.48), encoded by cdc:CD196_0498 or ial:IALB_0134.
- dGTP + Uridine <-> dGDP + H+ + UMP in the cytosol. dGTP:uridine 5'-phosphotransferase (EC 2.7.1.48), encoded by cdc:CD196_0498 or ial:IALB_0134.
- GTP + Uridine <-> GDP + H+ + UMP in the cytosol. GTP:uridine 5'-phosphotransferase (EC 2.7.1.48), encoded by cdc:CD196_0498 or ial:IALB_0134.
- UTP + Uridine <-> UDP + H+ + UMP in the cytosol. UTP:uridine 5'-phosphotransferase (EC 2.7.1.48), encoded by cdc:CD196_0498 or ial:IALB_0134.
- Uridine + dCTP <-> H+ + UMP + dCDP in the cytosol. dCTP:uridine 5'-phosphotransferase (EC 2.7.1.48), encoded by cdc:CD196_0498 or ial:IALB_0134.
- Uridine + TTP <-> H+ + UMP + dTDP in the cytosol. dTTP:uridine 5'-phosphotransferase (EC 2.7.1.48), encoded by cdc:CD196_0498 or ial:IALB_0134.
- ATP + Uridine <-> ADP + H+ + UMP in the cytosol. ATP:uridine 5'-phosphotransferase (EC 2.7.1.48), encoded by cdc:CD196_0498 or ial:IALB_0134.
- dATP + Uridine <-> H+ + UMP + dADP in the cytosol. dATP:uridine 5'-phosphotransferase (EC 2.7.1.48), encoded by cdc:CD196_0498 or ial:IALB_0134.
- H2O + UMP -> Phosphate + Uridine in the cytosol. Rxnqt-4150 (EC 3.1.3.5), encoded by cck:Ccar_23420 or cdc:CD196_2377 or tco:Theco_1499 or caqu:CAQU_08040.
- H2O + H+ + Cytidine <-> NH3 + Uridine in the cytosol. Cytidine Deaminase (EC 3.5.4.5), encoded by cdc:CD196_0730 or cdf:CD630_24380.
- Phosphate + Uridine <-> Uracil + Ribose 1-phosphate in the cytosol. Uridine:Phosphate Alpha-D-Ribosyltransferase (EC 2.4.2.2, 2.4.2.3), encoded by cdf:CD630_16600 or cdc:CD196_1085.
- Deoxyuridine + Phosphate <-> Uracil + deoxyribose-1-phosphate in the cytosol. deoxyuridine:orthophosphate 2-deoxy-D-ribosyltransferase (EC 2.4.2.1, 2.4.2.23, 2.4.2.3), encoded by ols:Olsu_1422 or cdc:CD196_1085 or cdc:CD196_1084.
- Uracil + PRPP -> PPi + H+ + UMP in the cytosol. UMP diphosphorylase (EC 2.4.2.9), encoded by cdf:CD630_25950 or cdf:CD630_34790.
- ATP + H+ + UMP <-> ADP + UDP in the cytosol. Ump Kinase (EC 2.7.4.14, 2.7.4.22, 2.7.4.4), encoded by cdf:CD630_21380 or cdc:CD196_1736.
- Phosphate + Thymidine <-> deoxyribose-1-phosphate + Thymine in the cytosol. Thymidine:Phosphate Deoxy-Alpha-D-Ribosyltransferase (EC 2.4.2.2, 2.4.2.4), encoded by cdf:CD630_16600 or cdc:CD196_1085.
- 5-Methylcytosine + H2O + H+ <-> Thymine + NH3 in the cytosol. 5-Methylcytosine aminohydrolase (EC 3.5.4.1), encoded by loki:Lokiarch_40350.
- Cytosine + Ribose 1-phosphate -> Phosphate + Cytidine in the cytosol. Cytidine:orthophosphate alpha-D-ribosyltransferase (EC 2.4.2.2), encoded by cdf:CD630_16600 or cdc:CD196_1085.
- dCTP + Cytidine <-> CMP + dCDP + H+ in the cytosol. dCTP:cytidine 5'-phosphotransferase (EC 2.7.1.48), encoded by cdc:CD196_0498 or ial:IALB_0134.
- CDP + trdrd <-> H2O + dCDP + trdox in the cytosol. 2'-Deoxycytidine diphosphate:oxidized-thioredoxin 2'-oxidoreductase (EC 1.17.4.1), encoded by cdc:CD196_1123 or cdc:CD196_2783 or cdc:CD196_2782.
- ATP + H+ + dCMP <-> ADP + dCDP in the cytosol. Cytidylate Kinase (EC 2.7.4.14, 2.7.4.25), encoded by cdc:CD196_1736.
- trdrd + UDP <-> trdox + H2O + dUDP in the cytosol. 2'-Deoxyuridine 5'-diphosphate:oxidized-thioredoxin (EC 1.17.4.1), encoded by cdc:CD196_1123 or cdc:CD196_2783 or cdc:CD196_2782.
- dUTP + Cytidine <-> CMP + H+ + dUDP in the cytosol. dUTP:cytidine 5'-phosphotransferase (EC 2.7.1.48), encoded by cdc:CD196_0498 or ial:IALB_0134.
- ATP + H+ + dUMP <-> ADP + dUDP in the cytosol. ATP:dUMP phosphotransferase (EC 2.7.4.4, 2.7.4.9), encoded by cdf:CD630_35500.
- NADPH + H+ + trdox <-> NADP + trdrd in the cytosol. Thioredoxin Reductase (Nadph) (EC 1.6.4.5, 1.8.1.9), encoded by chy:CHY_0560 or pdc:CDIF630_01876 or cdf:CD630_21170 or cdf:CD630_23560 or mcht:MCHIJ_41150 or mkr:MKOR_10210.
- TTP + Cytidine <-> dTDP + CMP + H+ in the cytosol. dTTP:cytidine 5'-phosphotransferase (EC 2.7.1.48), encoded by cdc:CD196_0498 or ial:IALB_0134.
- ATP + H+ + dTMP <-> ADP + dTDP in the cytosol. Thymidylate Kinase (EC 2.7.4.12, 2.7.4.13, 2.7.4.9), encoded by cdf:CD630_35500.
- UTP + Cytidine <-> UDP + CMP + H+ in the cytosol. UTP:cytidine 5'-phosphotransferase (EC 2.7.1.48), encoded by cdc:CD196_0498 or ial:IALB_0134.
- dGTP + Cytidine <-> CMP + H+ + dGDP in the cytosol. dGTP:cytidine 5'-phosphotransferase (EC 2.7.1.48), encoded by cdc:CD196_0498 or ial:IALB_0134.
- ATP + Cytidine <-> ADP + CMP + H+ in the cytosol. ATP:cytidine 5'-phosphotransferase (EC 2.7.1.-, 2.7.1.213, 2.7.1.48), encoded by cdc:CD196_0498 or ial:IALB_0134.
- GTP + Cytidine <-> GDP + CMP + H+ in the cytosol. GTP:cytidine 5'-phosphotransferase (EC 2.7.1.-, 2.7.1.48), encoded by cdc:CD196_0498 or ial:IALB_0134.
- dATP + Cytidine <-> CMP + H+ + dADP in the cytosol. dATP:cytidine 5'-phosphotransferase (EC 2.7.1.48), encoded by cdc:CD196_0498 or ial:IALB_0134.
- 2',3'-Cyclic CMP + H2O <-> 3'-CMP + H+ in the cytosol. 2',3'-Cyclic CMP 3'-nucleotidohydrolase (EC 3.1.4.16), encoded by psor:RSJ16_04590 or cck:Ccar_23420 or psor:RSJ16_04585.
- H2O + 3'-CMP -> Phosphate + Cytidine in the cytosol. 3'-nucleotidase (3'-cMP) (EC 3.1.3.6), encoded by psor:RSJ16_04590 or cck:Ccar_23420 or psor:RSJ16_04585.
- L-Glutamine + H2CO3 + H2O + 2 ATP -> Carbamoylphosphate + 2 ADP + Phosphate + L-Glutamate + 2 H+ in the cytosol. CARBPSYN-RXN (EC 6.3.5.5), encoded by cdc:CD196_3382 or haxi:HAALTHF_04080n or cdf:CD630_35880 or ctc:CTC_01706 or cdc:CD196_3383 or cdf:CD630_35890.
- L-Aspartate + Carbamoylphosphate -> N-Carbamoyl-L-aspartate + Phosphate + H+ in the cytosol. ASPCARBTRANS-RXN (EC 2.1.3.2), encoded by cdf:CD630_01840.
- H+ + N-Carbamoyl-L-aspartate <-> H2O + S-Dihydroorotate in the cytosol. Dihydroorotase (EC 3.5.2.3), encoded by cdc:CD196_1398 or ful:C4N20_09200 or cdc:CD196_3456.
- S-Dihydroorotate + NAD <-> Orotate + NADH + H+ in the cytosol. (S)-Dihydroorotate:Nad+ Oxidoreductase (EC 1.3.1.14, 1.3.3.2), encoded by roc:HF520_15120 or cdf:CD630_01860 or abi:Aboo_0832 or tsu:Tresu_2513.
- Orotidylic acid + PPi + H+ <-> PRPP + Orotate in the cytosol. OPRT (EC 2.4.2.10), encoded by cdf:CD630_01870.
- O2 + S-Dihydroorotate -> H2O2 + Orotate in the cytosol. Dihydroorotate Dehydrogenase (Ambiguous) (EC 1.3.3.1, 1.3.98.1), encoded by cdc:CD196_1941.
- dCMP + H2O -> Phosphate + Deoxycytidine in the cytosol. 5'-Nucleotidase (Dcmp) (EC 3.1.3.-, 3.1.3.5), encoded by cck:Ccar_23420 or cdc:CD196_2377 or tco:Theco_1499 or caqu:CAQU_08040.
- Deoxycytidine + H2O + H+ <-> NH3 + Deoxyuridine in the cytosol. Deoxycytidine aminohydrolase (EC 3.5.4.14, 3.5.4.5), encoded by cdc:CD196_0730 or cdf:CD630_24380.
- H2O + CMP -> Phosphate + Cytidine in the cytosol. Cytidine-5'-Monophosphate Phosphohydrolase (EC 3.1.3.5, 3.1.3.91), encoded by cck:Ccar_23420 or cdc:CD196_2377 or tco:Theco_1499 or caqu:CAQU_08040.
- Cytosine + H2O + H+ -> NH3 + Uracil in the cytosol. Cytosine aminohydrolase (EC 3.5.4.1), encoded by loki:Lokiarch_40350.
- H2O + dUTP -> PPi + 2 H+ + dUMP in the cytosol. Dutp Pyrophosphatase (EC 3.6.1.19, 3.6.1.23), encoded by cdf:CD630_24030 or cst:CLOST_0588 or fat:DVK85_12320 or ntr:B0W44_04475.
- dUMP + 5-10-Methylenetetrahydrofolate -> dTMP + Dihydrofolate in the cytosol. 5,10-Methylenetetrahydrofolate:dUMP C-methyltransferase (EC 2.1.1.45), encoded by cdc:CD196_0055.
- H2O + dTMP -> Thymidine + Phosphate in the cytosol. 5'-nucleotidase (dTMP) (EC 3.1.3.35, 3.1.3.5), encoded by cck:Ccar_23420 or cdc:CD196_2377 or tco:Theco_1499 or caqu:CAQU_08040.
- 5-10-Methylenetetrahydrofolate + dUMP + FADH2 <-> FAD + Tetrahydrofolate + dTMP in the cytosol. 5,10-Methylenetetrahydrofolate,Nadph:Dump C-Methyltransferase (EC 2.1.1.148), encoded by cdf:CD630_00540.
- H2O + dUMP -> Phosphate + Deoxyuridine in the cytosol. 5'-Nucleotidase (Dump) (EC 3.1.3.5), encoded by cck:Ccar_23420 or cdc:CD196_2377 or tco:Theco_1499 or caqu:CAQU_08040.
- H2O + H+ + dCMP <-> NH3 + dUMP in the cytosol. Dcmp Aminohydrolase (EC 3.5.4.12), encoded by cdf:CD630_34770 or cdf:CD630_18990.
- Hydrouracil + H2O <-> H+ + 3-Ureidopropanoate in the cytosol. Dihydropyrimidinase (EC 3.5.2.2), encoded by cdc:CD196_1947 or cdf:CD630_31780.
- 3-Ureidopropanoate + H2O + 2 H+ -> CO2 + NH3 + beta-Alanine in the cytosol. Beta-ureidopropionase (EC 3.5.1.6), encoded by rge:RGE_10000.
- Dihydrothymine + H2O <-> 3-Ureidoisobutyrate + H+ in the cytosol. 5,6-Dihydrothymine amidohydrolase (EC 3.5.2.2), encoded by cdc:CD196_1947 or cdf:CD630_31780.
- 3-Ureidoisobutyrate + H2O + 2 H+ -> L-3-Amino-isobutyrate + CO2 + NH3 in the cytosol. 3-Ureidoisobutyrate amidohydrolase (EC 3.5.1.6), encoded by rge:RGE_10000.
- UppppU + H2O -> UTP + H+ + UMP in the cytosol. P1,P4-Bis(5'-Uridyl)-Tetraphosphate Uridylohydrolase (EC 3.6.1.17), encoded by tth:TT_C1859.
- H2O + ATP + L-Glutamine + UTP -> ADP + Phosphate + L-Glutamate + CTP + 2 H+ in the cytosol. CTP synthase (EC 6.3.4.2), encoded by hhm:BN341_18130.
- ATP + NH3 + UTP -> ADP + Phosphate + CTP + 2 H+ in the cytosol. Utp:Ammonia Ligase (Adp-Forming) (EC 6.3.4.2), encoded by hhm:BN341_18130.
- ATP + CMP + H+ <-> ADP + CDP in the cytosol. Cytidylate Kinase (EC 2.7.4.14, 2.7.4.25), encoded by cdc:CD196_1736.
- H+ + Orotidylic acid -> CO2 + UMP in the cytosol. ODCase (EC 4.1.1.23), encoded by cdc:CD196_3384.

Genes: cdc:CD196_0498, ial:IALB_0134, ccun:CCUN_0826, ols:Olsu_1422, cdc:CD196_1085, cdc:CD196_1084, psor:RSJ16_04590, cck:Ccar_23420, psor:RSJ16_04585, cdc:CD196_0055, cdc:CD196_3382, haxi:HAALTHF_04080n, cdf:CD630_35880, ctc:CTC_01706, cdc:CD196_3383, cdf:CD630_35890, cdc:CD196_0730, cdf:CD630_24380, roc:HF520_15120, cdf:CD630_01860, abi:Aboo_0832, tsu:Tresu_2513, cdc:CD196_1123, cdc:CD196_2783, cdc:CD196_2782, cdc:CD196_1941, cdc:CD196_2377, tco:Theco_1499, caqu:CAQU_08040, cdf:CD630_01870, cdf:CD630_21380, cdc:CD196_1736, chy:CHY_0560, pdc:CDIF630_01876, cdf:CD630_21170, cdf:CD630_23560, mcht:MCHIJ_41150, mkr:MKOR_10210, cdf:CD630_01840, cdf:CD630_25950, cdf:CD630_34790, loki:Lokiarch_40350, rge:RGE_10000, cdf:CD630_16600, cdf:CD630_24030, cst:CLOST_0588, fat:DVK85_12320, ntr:B0W44_04475, cdc:CD196_1947, cdf:CD630_31780, cdc:CD196_1398, ful:C4N20_09200, cdc:CD196_3456, cdf:CD630_35500, cdf:CD630_34770, cdf:CD630_18990, tth:TT_C1859, cdf:CD630_00540, hhm:BN341_18130, cdc:CD196_3384

Subsystem: Pyrimidine metabolism